Macromolecule biosynthesis in Methanosarcina barkeri str. Fusaro
Subsystem of Methanosarcina_barkeri_str._fusaro_SEED_model (yw595/SEED), a genome-scale metabolic model of Methanosarcina barkeri str. Fusaro. It holds 3 reactions and 32 genes.
The model file names no subsystems; reactions are grouped by the subsystem or pathway that their identifiers have in BiGG, VMH, KEGG or MetaCyc, so a group may be only a fragment of its pathway.

- => Protein biosynthesis in the cytosol. Protein biosynthesis, encoded by peg.2188 and peg.402 and peg.403 and peg.404 and peg.718 and peg.720 and peg.233 and peg.2051 and peg.2784 and peg.2343 and peg.1531 and peg.3437 and peg.2143 and peg.1365 and peg.1451 and peg.3149 and peg.2409 and peg.3246 and peg.1019 and peg.934 and peg.935.
- => DNA replication in the cytosol. DNA replication, encoded by (peg.775 and peg.776 and peg.777 and peg.1652 and peg.1653 and peg.2042 and peg.1606) or (peg.775 and peg.776 and peg.777 and peg.1652 and peg.1653 and peg.2831 and peg.1606) or (peg.775 and peg.776 and peg.777 and peg.1652 and peg.1653 and peg.1593 and peg.1606) or (peg.775 and peg.776 and peg.777 and peg.1652 and peg.1653 and peg.2042 and peg.2675) or (peg.775 and peg.776 and peg.777 and peg.1652 and peg.1653 and peg.2831 and peg.2675) or (peg.775 and peg.776 and peg.777 and peg.1652 and peg.1653 and peg.1593 and peg.2675).
- => RNA transcription in the cytosol. RNA transcription, encoded by peg.1376.

Genes: peg.2188, peg.402, peg.403, peg.404, peg.718, peg.720, peg.233, peg.2051, peg.2784, peg.2343, peg.1531, peg.3437, peg.2143, peg.1365, peg.1451, peg.3149, peg.2409, peg.3246, peg.1019, peg.934, peg.935, peg.775, peg.776, peg.777, peg.1652, peg.1653, peg.2042, peg.1606, peg.2831, peg.1593, peg.2675, peg.1376